Sulfur metabolism in Saccharomyces cerevisiae S288C
Subsystem of The Consensus Genome-Scale Metabolic Model of Yeast (hongzhonglu/digital_cell_course), a genome-scale metabolic model of Saccharomyces cerevisiae S288C. It holds 12 reactions and 11 genes.

reaction | equation | compartment | EC | gene rule | PMID
thiosulfate:cyanide sulfurtranserase | hydrogen cyanide + thiosulfate ⇌ 2 H+ + sulphite + thiocyanate | mitochondrion | 2.8.1.1, 2.8.1.- | TUM1 [YOR251C] or RDL1 [YOR285W] or RDL2 [YOR286W] | -
hypotaurine:NAD+ oxidoreductase | H2O + NAD + hypotaurine → H+ + NADH + taurine | cytoplasm | 1.8.1.3 | - | -
FMNH2-dependent alkanesulfonate monooxygenase | FMNH2 + oxygen + 2-hydroxyethane-1-sulfonate → FMN + glycolaldehyde + 2 H+ + H2O + sulphite | cytoplasm | 1.14.14.5 | - | -
sulfite reductase (NADPH2) | 4 H+ + 3 NADPH + sulphite → 3 H2O + hydrogen sulfide + 3 NADP(+) | cytoplasm | 1.8.1.2 | MET10 [YFR030W] and MET5 [YJR137C] | -
Hydrogen sulfide oxidation | hydrogen sulfide + 2 oxygen → H+ + sulphate | cytoplasm | - | - | -
sulfate adenylyltransferase (ADP) | ADP + H+ + sulphate → 5'-adenylyl sulfate + phosphate | cytoplasm | 2.7.7.5, 2.7.7.53 | APA1 [YCL050C] | 2556364
adenylyl-sulfate kinase | 5'-adenylyl sulfate + ATP → 3'-phospho-5'-adenylyl sulfate + ADP + H+ | cytoplasm | 2.7.1.25 | MET14 [YKL001C] | 1654509
phosphoadenylyl-sulfate reductase (thioredoxin) | 3'-phospho-5'-adenylyl sulfate + TRX1 → adenosine 3',5'-bismonophosphate + H+ + sulphite + TRX1 disulphide | cytoplasm | 1.8.4.8 | (TRX2 [YGR209C] and MET16 [YPR167C]) or (TRX1 [YLR043C] and MET16 [YPR167C]) | 2203779
3',5'-bisphosphate nucleotidase | adenosine 3',5'-bismonophosphate + H2O → AMP + phosphate | cytoplasm | 3.1.3.7 | MET22 [YOL064C] | 7809627
3-mercaptopyruvate sulfurtransferase | TRX1 + 3-mercaptopyruvate ⇌ hydrogen sulfide + pyruvate + TRX1 disulphide | cytoplasm | 2.8.1.2 | TUM1 [YOR251C] | -
trithionate thiosulfohydrolase | H2O + trithionate ⇌ sulphate + thiosulfate | cytoplasm | 3.12.1.1 | - | -
L-cysteine:2-oxoglutarate aminotransferase | 2-oxoglutarate + L-cysteine ⇌ L-glutamate + 3-mercaptopyruvate | cytoplasm | 2.6.1.1 | - | -

Genes: MET22, MET14, TRX2, MET16, TRX1, APA1, MET10, MET5, TUM1, RDL1, RDL2